A KEGG organism pathway
Organism: Caldithrix abyssi (Prokaryotes > Bacteria > Calditrichota > Caldithrix)
Genes are placed on KEGG's reference pathway by orthology. The organism may not use every step.

## Reaction sequence 1
1. Acetyl-[acyl-carrier protein] + Malonyl-[acyl-carrier protein] => Acetoacetyl-[acp]. Acetyl-[acyl-carrier protein] + Malonyl-[acyl-carrier protein] <=> Acetoacetyl-[acp] + CO2 + Acyl-carrier protein (R04355, EC 2.3.1.179). Catalysed by 3-oxoacyl-[acyl-carrier-protein] synthase II: Cabys_3455.
2. Acetoacetyl-[acp] => (3R)-3-Hydroxybutanoyl-[acyl-carrier protein]. (3R)-3-Hydroxybutanoyl-[acyl-carrier protein] + NADP+ <=> Acetoacetyl-[acp] + NADPH + H+ (R04533, EC 1.1.1.100). Catalysed by 3-oxoacyl-[acyl-carrier protein] reductase: Cabys_2943, Cabys_3412, Cabys_3457, Cabys_573, Cabys_734.
3. (3R)-3-Hydroxybutanoyl-[acyl-carrier protein] => But-2-enoyl-[acyl-carrier protein]. (3R)-3-Hydroxybutanoyl-[acyl-carrier protein] <=> But-2-enoyl-[acyl-carrier protein] + H2O (R04428, EC 4.2.1.59). Catalysed by UDP-3-O-[3-hydroxymyristoyl] N-acetylglucosamine deacetylase / 3-hydroxyacyl-[acyl-carrier-protein] dehydratase: Cabys_2611.
4. But-2-enoyl-[acyl-carrier protein] => Butyryl-[acp]. Butyryl-[acp] + NADP+ <=> But-2-enoyl-[acyl-carrier protein] + NADPH + H+ (R04430, EC 1.3.1.104). Catalysed by enoyl-[acyl-carrier protein] reductase III: Cabys_861.
5. Butyryl-[acp] + Malonyl-[acyl-carrier protein] => 3-Oxohexanoyl-[acp]. Butyryl-[acp] + Malonyl-[acyl-carrier protein] <=> 3-Oxohexanoyl-[acp] + CO2 + Acyl-carrier protein (R04952, EC 2.3.1.179). Catalysed by 3-oxoacyl-[acyl-carrier-protein] synthase II: Cabys_3455.
6. 3-Oxohexanoyl-[acp] => (3R)-3-Hydroxyhexanoyl-[acyl-carrier protein]. (3R)-3-Hydroxyhexanoyl-[acyl-carrier protein] + NADP+ <=> 3-Oxohexanoyl-[acp] + NADPH + H+ (R04953, EC 1.1.1.100). Catalysed by 3-oxoacyl-[acyl-carrier protein] reductase: Cabys_2943, Cabys_3412, Cabys_3457, Cabys_573, Cabys_734.
7. (3R)-3-Hydroxyhexanoyl-[acyl-carrier protein] => trans-Hex-2-enoyl-[acp]. (3R)-3-Hydroxyhexanoyl-[acyl-carrier protein] <=> trans-Hex-2-enoyl-[acp] + H2O (R04954, EC 4.2.1.59). Catalysed by UDP-3-O-[3-hydroxymyristoyl] N-acetylglucosamine deacetylase / 3-hydroxyacyl-[acyl-carrier-protein] dehydratase: Cabys_2611.
8. trans-Hex-2-enoyl-[acp] => Hexanoyl-[acp]. Hexanoyl-[acp] + NADP+ <=> trans-Hex-2-enoyl-[acp] + NADPH + H+ (R04956, EC 1.3.1.104). Catalysed by enoyl-[acyl-carrier protein] reductase III: Cabys_861.
9. Hexanoyl-[acp] + Malonyl-[acyl-carrier protein] => 3-Oxooctanoyl-[acp]. Hexanoyl-[acp] + Malonyl-[acyl-carrier protein] <=> 3-Oxooctanoyl-[acp] + CO2 + Acyl-carrier protein (R04957, EC 2.3.1.179). Catalysed by 3-oxoacyl-[acyl-carrier-protein] synthase II: Cabys_3455.
10. 3-Oxooctanoyl-[acp] => (3R)-3-Hydroxyoctanoyl-[acyl-carrier protein]. (3R)-3-Hydroxyoctanoyl-[acyl-carrier protein] + NADP+ <=> 3-Oxooctanoyl-[acp] + NADPH + H+ (R04536, EC 1.1.1.100). Catalysed by 3-oxoacyl-[acyl-carrier protein] reductase: Cabys_2943, Cabys_3412, Cabys_3457, Cabys_573, Cabys_734.
11. (3R)-3-Hydroxyoctanoyl-[acyl-carrier protein] => trans-Oct-2-enoyl-[acp]. (3R)-3-Hydroxyoctanoyl-[acyl-carrier protein] <=> trans-Oct-2-enoyl-[acp] + H2O (R04537, EC 4.2.1.59). Catalysed by UDP-3-O-[3-hydroxymyristoyl] N-acetylglucosamine deacetylase / 3-hydroxyacyl-[acyl-carrier-protein] dehydratase: Cabys_2611.
12. trans-Oct-2-enoyl-[acp] => Octanoyl-[acp]. Octanoyl-[acp] + NADP+ <=> trans-Oct-2-enoyl-[acp] + NADPH + H+ (R04959, EC 1.3.1.104). Catalysed by enoyl-[acyl-carrier protein] reductase III: Cabys_861.
13. Octanoyl-[acp] + Malonyl-[acyl-carrier protein] => 3-Oxodecanoyl-[acp]. Octanoyl-[acp] + Malonyl-[acyl-carrier protein] <=> 3-Oxodecanoyl-[acp] + CO2 + Acyl-carrier protein (R04960, EC 2.3.1.179). Catalysed by 3-oxoacyl-[acyl-carrier-protein] synthase II: Cabys_3455.
14. 3-Oxodecanoyl-[acp] => (3R)-3-Hydroxydecanoyl-[acyl-carrier protein]. (3R)-3-Hydroxydecanoyl-[acyl-carrier protein] + NADP+ <=> 3-Oxodecanoyl-[acp] + NADPH (R04534, EC 1.1.1.100). Catalysed by 3-oxoacyl-[acyl-carrier protein] reductase: Cabys_2943, Cabys_3412, Cabys_3457, Cabys_573, Cabys_734.
15. (3R)-3-Hydroxydecanoyl-[acyl-carrier protein] => trans-Dec-2-enoyl-[acp]. (3R)-3-Hydroxydecanoyl-[acyl-carrier protein] <=> trans-Dec-2-enoyl-[acp] + H2O (R04535, EC 4.2.1.59). Catalysed by UDP-3-O-[3-hydroxymyristoyl] N-acetylglucosamine deacetylase / 3-hydroxyacyl-[acyl-carrier-protein] dehydratase: Cabys_2611.
16. trans-Dec-2-enoyl-[acp] => Decanoyl-[acp]. Decanoyl-[acp] + NADP+ <=> trans-Dec-2-enoyl-[acp] + NADPH + H+ (R04962, EC 1.3.1.104). Catalysed by enoyl-[acyl-carrier protein] reductase III: Cabys_861.
17. Decanoyl-[acp] + Malonyl-[acyl-carrier protein] => 3-Oxododecanoyl-[acp]. Decanoyl-[acp] + Malonyl-[acyl-carrier protein] <=> 3-Oxododecanoyl-[acp] + CO2 + Acyl-carrier protein (R04963, EC 2.3.1.179). Catalysed by 3-oxoacyl-[acyl-carrier-protein] synthase II: Cabys_3455.
18. 3-Oxododecanoyl-[acp] => (3R)-3-Hydroxydodecanoyl-[acyl-carrier protein]. (3R)-3-Hydroxydodecanoyl-[acyl-carrier protein] + NADP+ <=> 3-Oxododecanoyl-[acp] + NADPH + H+ (R04964, EC 1.1.1.100). Catalysed by 3-oxoacyl-[acyl-carrier protein] reductase: Cabys_2943, Cabys_3412, Cabys_3457, Cabys_573, Cabys_734.
19. (3R)-3-Hydroxydodecanoyl-[acyl-carrier protein] => trans-Dodec-2-enoyl-[acp]. (3R)-3-Hydroxydodecanoyl-[acyl-carrier protein] <=> trans-Dodec-2-enoyl-[acp] + H2O (R04965, EC 4.2.1.59). Catalysed by UDP-3-O-[3-hydroxymyristoyl] N-acetylglucosamine deacetylase / 3-hydroxyacyl-[acyl-carrier-protein] dehydratase: Cabys_2611.
20. trans-Dodec-2-enoyl-[acp] => Dodecanoyl-[acyl-carrier protein]. Dodecanoyl-[acyl-carrier protein] + NADP+ <=> trans-Dodec-2-enoyl-[acp] + NADPH + H+ (R04725, EC 1.3.1.104). Catalysed by enoyl-[acyl-carrier protein] reductase III: Cabys_861.
21. Dodecanoyl-[acyl-carrier protein] + Malonyl-[acyl-carrier protein] => 3-Oxotetradecanoyl-[acp]. Dodecanoyl-[acyl-carrier protein] + Malonyl-[acyl-carrier protein] <=> 3-Oxotetradecanoyl-[acp] + CO2 + Acyl-carrier protein (R04726, EC 2.3.1.179). Catalysed by 3-oxoacyl-[acyl-carrier-protein] synthase II: Cabys_3455.
22. 3-Oxotetradecanoyl-[acp] => (3R)-3-Hydroxytetradecanoyl-[acyl-carrier protein]. (3R)-3-Hydroxytetradecanoyl-[acyl-carrier protein] + NADP+ <=> 3-Oxotetradecanoyl-[acp] + NADPH + H+ (R04566, EC 1.1.1.100). Catalysed by 3-oxoacyl-[acyl-carrier protein] reductase: Cabys_2943, Cabys_3412, Cabys_3457, Cabys_573, Cabys_734.
23. (3R)-3-Hydroxytetradecanoyl-[acyl-carrier protein] => trans-Tetradec-2-enoyl-[acp]. (3R)-3-Hydroxytetradecanoyl-[acyl-carrier protein] <=> trans-Tetradec-2-enoyl-[acp] + H2O (R04568, EC 4.2.1.59). Catalysed by UDP-3-O-[3-hydroxymyristoyl] N-acetylglucosamine deacetylase / 3-hydroxyacyl-[acyl-carrier-protein] dehydratase: Cabys_2611.
24. trans-Tetradec-2-enoyl-[acp] => Tetradecanoyl-[acp]. Tetradecanoyl-[acp] + NADP+ <=> trans-Tetradec-2-enoyl-[acp] + NADPH + H+ (R04967, EC 1.3.1.104). Catalysed by enoyl-[acyl-carrier protein] reductase III: Cabys_861.
25. Tetradecanoyl-[acp] + Malonyl-[acyl-carrier protein] => 3-Oxohexadecanoyl-[acp]. Tetradecanoyl-[acp] + Malonyl-[acyl-carrier protein] <=> 3-Oxohexadecanoyl-[acp] + CO2 + Acyl-carrier protein (R04968, EC 2.3.1.179). Catalysed by 3-oxoacyl-[acyl-carrier-protein] synthase II: Cabys_3455.
26. 3-Oxohexadecanoyl-[acp] => (3R)-3-Hydroxypalmitoyl-[acyl-carrier protein]. (3R)-3-Hydroxypalmitoyl-[acyl-carrier protein] + NADP+ <=> 3-Oxohexadecanoyl-[acp] + NADPH + H+ (R04543, EC 1.1.1.100). Catalysed by 3-oxoacyl-[acyl-carrier protein] reductase: Cabys_2943, Cabys_3412, Cabys_3457, Cabys_573, Cabys_734.
27. (3R)-3-Hydroxypalmitoyl-[acyl-carrier protein] => trans-Hexadec-2-enoyl-[acp]. (3R)-3-Hydroxypalmitoyl-[acyl-carrier protein] <=> trans-Hexadec-2-enoyl-[acp] + H2O (R04544, EC 4.2.1.59). Catalysed by UDP-3-O-[3-hydroxymyristoyl] N-acetylglucosamine deacetylase / 3-hydroxyacyl-[acyl-carrier-protein] dehydratase: Cabys_2611.
28. trans-Hexadec-2-enoyl-[acp] => Hexadecanoyl-[acp]. Hexadecanoyl-[acp] + NADP+ <=> trans-Hexadec-2-enoyl-[acp] + NADPH + H+ (R04970, EC 1.3.1.104). Catalysed by enoyl-[acyl-carrier protein] reductase III: Cabys_861.

## Reaction sequence 2 (genes listed for only part of it)
1. Acetyl-CoA => Malonyl-CoA. ATP + Acetyl-CoA + HCO3- <=> ADP + Orthophosphate + Malonyl-CoA (R00742, EC 6.4.1.2). Catalysed by acetyl-CoA carboxylase, biotin carboxylase subunit: Cabys_2133, Cabys_990; acetyl-CoA carboxylase carboxyl transferase subunit alpha: accA (Cabys_3716); acetyl-CoA carboxylase carboxyl transferase subunit beta: accD (Cabys_199); acetyl-CoA carboxylase biotin carboxyl carrier protein: Cabys_2137.
2. Malonyl-CoA => Malonyl-[acyl-carrier protein]. Malonyl-CoA + Acyl-carrier protein <=> CoA + Malonyl-[acyl-carrier protein] (R01626, EC 2.3.1.39). Catalysed by [acyl-carrier-protein] S-malonyltransferase: Cabys_3458.
3. From the substrate of step 1: Acetyl-CoA => Acetyl-[acyl-carrier protein]. Reaction R01624. No gene is listed for this step.
4. Acetyl-[acyl-carrier protein] + Malonyl-[acyl-carrier protein] => Acetoacetyl-[acp]. Reaction R04355 (Cabys_3455), as in step 1 of reaction sequence 1.
Alternative to steps 3-4: Acetyl-CoA + Malonyl-[acyl-carrier protein] => Acetoacetyl-[acp]. Acetyl-CoA + Malonyl-[acyl-carrier protein] <=> Acetoacetyl-[acp] + CoA + CO2 (R10707, EC 2.3.1.180). Catalysed by 3-oxoacyl-[acyl-carrier-protein] synthase III: Cabys_2944, fabH (Cabys_3320), fabH (Cabys_3459).

## Reaction sequence 3 (genes listed for only part of it)
1. Palmitoyl-CoA => trans-Hexadec-2-enoyl-CoA. Reaction R01279. No gene is listed for this step.
2. trans-Hexadec-2-enoyl-CoA <=> (S)-3-Hydroxyhexadecanoyl-CoA. (S)-3-Hydroxyhexadecanoyl-CoA <=> trans-Hexadec-2-enoyl-CoA + H2O (R04738, EC 4.2.1.17). Catalysed by 3-hydroxyacyl-CoA dehydrogenase / enoyl-CoA hydratase / 3-hydroxybutyryl-CoA epimerase: Cabys_292.
3. (S)-3-Hydroxyhexadecanoyl-CoA <=> 3-Oxopalmitoyl-CoA. (S)-3-Hydroxyhexadecanoyl-CoA + NAD+ <=> 3-Oxopalmitoyl-CoA + NADH + H+ (R04737, EC 1.1.1.35). Catalysed by 3-hydroxyacyl-CoA dehydrogenase / enoyl-CoA hydratase / 3-hydroxybutyryl-CoA epimerase: Cabys_292.
4. 3-Oxopalmitoyl-CoA <=> Tetradecanoyl-CoA + Acetyl-CoA. Tetradecanoyl-CoA + Acetyl-CoA <=> CoA + 3-Oxopalmitoyl-CoA (R03991, EC 2.3.1.16). Catalysed by acetyl-CoA acyltransferase: Cabys_291.
5. Tetradecanoyl-CoA => trans-Tetradec-2-enoyl-CoA. Reaction R03990. No gene is listed for this step.
6. trans-Tetradec-2-enoyl-CoA <=> (S)-3-Hydroxytetradecanoyl-CoA. (S)-3-Hydroxytetradecanoyl-CoA <=> trans-Tetradec-2-enoyl-CoA + H2O (R04740, EC 4.2.1.17). Catalysed by 3-hydroxyacyl-CoA dehydrogenase / enoyl-CoA hydratase / 3-hydroxybutyryl-CoA epimerase: Cabys_292.
7. (S)-3-Hydroxytetradecanoyl-CoA <=> 3-Oxotetradecanoyl-CoA. (S)-3-Hydroxytetradecanoyl-CoA + NAD+ <=> 3-Oxotetradecanoyl-CoA + NADH (R04739, EC 1.1.1.35). Catalysed by 3-hydroxyacyl-CoA dehydrogenase / enoyl-CoA hydratase / 3-hydroxybutyryl-CoA epimerase: Cabys_292.
8. 3-Oxotetradecanoyl-CoA <=> Lauroyl-CoA + Acetyl-CoA. Lauroyl-CoA + Acetyl-CoA <=> CoA + 3-Oxotetradecanoyl-CoA (R03858, EC 2.3.1.16). Catalysed by acetyl-CoA acyltransferase: Cabys_291.
9. Lauroyl-CoA => 2-trans-Dodecenoyl-CoA. Reaction R03857. No gene is listed for this step.
10. 2-trans-Dodecenoyl-CoA <=> (S)-3-Hydroxydodecanoyl-CoA. (S)-3-Hydroxydodecanoyl-CoA <=> 2-trans-Dodecenoyl-CoA + H2O (R04170, EC 4.2.1.17). Catalysed by 3-hydroxyacyl-CoA dehydrogenase / enoyl-CoA hydratase / 3-hydroxybutyryl-CoA epimerase: Cabys_292.
11. (S)-3-Hydroxydodecanoyl-CoA <=> 3-Oxododecanoyl-CoA. (S)-3-Hydroxydodecanoyl-CoA + NAD+ <=> 3-Oxododecanoyl-CoA + NADH + H+ (R04741, EC 1.1.1.35). Catalysed by 3-hydroxyacyl-CoA dehydrogenase / enoyl-CoA hydratase / 3-hydroxybutyryl-CoA epimerase: Cabys_292.
12. 3-Oxododecanoyl-CoA <=> Decanoyl-CoA + Acetyl-CoA. Decanoyl-CoA + Acetyl-CoA <=> CoA + 3-Oxododecanoyl-CoA (R04742, EC 2.3.1.16). Catalysed by acetyl-CoA acyltransferase: Cabys_291.
13. Decanoyl-CoA => trans-Dec-2-enoyl-CoA. Reaction R04754. No gene is listed for this step.
14. trans-Dec-2-enoyl-CoA <=> (S)-Hydroxydecanoyl-CoA. (S)-Hydroxydecanoyl-CoA <=> trans-Dec-2-enoyl-CoA + H2O (R04744, EC 4.2.1.17). Catalysed by 3-hydroxyacyl-CoA dehydrogenase / enoyl-CoA hydratase / 3-hydroxybutyryl-CoA epimerase: Cabys_292.
15. (S)-Hydroxydecanoyl-CoA <=> 3-Oxodecanoyl-CoA. Reaction R04743. No gene is listed for this step.
16. 3-Oxodecanoyl-CoA <=> Octanoyl-CoA + Acetyl-CoA. Octanoyl-CoA + Acetyl-CoA <=> CoA + 3-Oxodecanoyl-CoA (R03778, EC 2.3.1.16). Catalysed by acetyl-CoA acyltransferase: Cabys_291.
17. Octanoyl-CoA => trans-Oct-2-enoyl-CoA. Reaction R03777. No gene is listed for this step.
18. trans-Oct-2-enoyl-CoA <=> (S)-3-Hydroxyoctanoyl-CoA. (S)-3-Hydroxyoctanoyl-CoA <=> trans-Oct-2-enoyl-CoA + H2O (R04746, EC 4.2.1.17). Catalysed by 3-hydroxyacyl-CoA dehydrogenase / enoyl-CoA hydratase / 3-hydroxybutyryl-CoA epimerase: Cabys_292.
19. (S)-3-Hydroxyoctanoyl-CoA <=> 3-Oxooctanoyl-CoA. (S)-3-Hydroxyoctanoyl-CoA + NAD+ <=> 3-Oxooctanoyl-CoA + NADH + H+ (R04745, EC 1.1.1.35). Catalysed by 3-hydroxyacyl-CoA dehydrogenase / enoyl-CoA hydratase / 3-hydroxybutyryl-CoA epimerase: Cabys_292.
20. 3-Oxooctanoyl-CoA <=> Hexanoyl-CoA + Acetyl-CoA. Hexanoyl-CoA + Acetyl-CoA <=> CoA + 3-Oxooctanoyl-CoA (R04747, EC 2.3.1.16). Catalysed by acetyl-CoA acyltransferase: Cabys_291.
21. Hexanoyl-CoA => trans-Hex-2-enoyl-CoA. Hexanoyl-CoA + FAD <=> trans-Hex-2-enoyl-CoA + FADH2 (R04751, EC 1.3.8.5). Catalysed by short-chain 2-methylacyl-CoA dehydrogenase: Cabys_2853.
22. trans-Hex-2-enoyl-CoA <=> (S)-Hydroxyhexanoyl-CoA. (S)-Hydroxyhexanoyl-CoA <=> trans-Hex-2-enoyl-CoA + H2O (R04749, EC 4.2.1.17). Catalysed by 3-hydroxyacyl-CoA dehydrogenase / enoyl-CoA hydratase / 3-hydroxybutyryl-CoA epimerase: Cabys_292.
23. (S)-Hydroxyhexanoyl-CoA <=> 3-Oxohexanoyl-CoA. (S)-Hydroxyhexanoyl-CoA + NAD+ <=> 3-Oxohexanoyl-CoA + NADH + H+ (R04748, EC 1.1.1.35). Catalysed by 3-hydroxyacyl-CoA dehydrogenase / enoyl-CoA hydratase / 3-hydroxybutyryl-CoA epimerase: Cabys_292.
24. 3-Oxohexanoyl-CoA <=> Butanoyl-CoA + Acetyl-CoA. Acetyl-CoA + Butanoyl-CoA <=> CoA + 3-Oxohexanoyl-CoA (R01177, EC 2.3.1.16, 2.3.1.9). Catalysed by acetyl-CoA C-acetyltransferase: Cabys_2387, Cabys_3014; acetyl-CoA acyltransferase: Cabys_291.
25. Butanoyl-CoA <=> Crotonoyl-CoA. Butanoyl-CoA + FAD <=> FADH2 + Crotonoyl-CoA (R01175, EC 1.3.3.6, 1.3.8.1). Catalysed by short-chain 2-methylacyl-CoA dehydrogenase: Cabys_2853.
26. Crotonoyl-CoA <=> (S)-3-Hydroxybutanoyl-CoA. (S)-3-Hydroxybutanoyl-CoA <=> Crotonoyl-CoA + H2O (R03026, EC 4.2.1.17). Catalysed by 3-hydroxyacyl-CoA dehydrogenase / enoyl-CoA hydratase / 3-hydroxybutyryl-CoA epimerase: Cabys_292.
27. (S)-3-Hydroxybutanoyl-CoA <=> Acetoacetyl-CoA. (S)-3-Hydroxybutanoyl-CoA + NAD+ <=> Acetoacetyl-CoA + NADH + H+ (R01975, EC 1.1.1.35). Catalysed by 3-hydroxyacyl-CoA dehydrogenase / enoyl-CoA hydratase / 3-hydroxybutyryl-CoA epimerase: Cabys_292.
28. Acetoacetyl-CoA <=> Acetyl-CoA. 2 Acetyl-CoA <=> CoA + Acetoacetyl-CoA (R00238, EC 2.3.1.16, 2.3.1.9). Catalysed by acetyl-CoA C-acetyltransferase: Cabys_2387, Cabys_3014; acetyl-CoA acyltransferase: Cabys_291.

## Further reactions
Hexadecanoic acid => Palmitoyl-CoA. ATP + Hexadecanoic acid + CoA <=> AMP + Palmitoyl-CoA + Diphosphate (R01280, EC 6.2.1.3). Catalysed by long-chain-fatty-acid---CoA ligase: Cabys_2029, Cabys_2087, Cabys_2883, Cabys_315, Cabys_383, Cabys_4104, Cabys_585.
Hexadecanoyl-[acp] => 3-Oxostearoyl-[acp]. Hexadecanoyl-[acp] + Malonyl-[acyl-carrier protein] <=> 3-Oxostearoyl-[acp] + Acyl-carrier protein + CO2 (R07762, EC 2.3.1.179). Catalysed by 3-oxoacyl-[acyl-carrier-protein] synthase II: Cabys_3455.
3-Oxostearoyl-[acp] => (3R)-3-Hydroxyoctadecanoyl-[acyl-carrier protein]. 3-Oxostearoyl-[acp] + NADPH + H+ <=> (3R)-3-Hydroxyoctadecanoyl-[acyl-carrier protein] + NADP+ (R07763, EC 1.1.1.100). Catalysed by 3-oxoacyl-[acyl-carrier protein] reductase: Cabys_2943, Cabys_3412, Cabys_3457, Cabys_573, Cabys_734.

Name of this pathway: Fatty acid metabolism - Caldithrix abyssi
KEGG pathway caby01212
Class: Pathway map

## Modules complete in this genome
beta-Oxidation, acyl-CoA synthesis (M00086)
Fatty acid biosynthesis, initiation (M00082)
Fatty acid biosynthesis, elongation (M00083)

## Related pathways
Citrate cycle (TCA cycle)
